Terpenoid backbone biosynthesis in an organism or community that the file does not name
Subsystem of minNW_allOutput (diCenzo-GC/Tn-Core), a genome-scale metabolic model of an organism or community that the file does not name. It holds 9 reactions.
The model file names no subsystems; reactions are grouped by the subsystem or pathway that their identifiers have in BiGG, VMH, KEGG or MetaCyc, so a group may be only a fragment of its pathway.

- H+ + NADPH + 1-Hydroxy-2-methyl-2-butenyl 4-diphosphate → H2O + NADP + DMAPP in the cytosol. dimethyallyl diphosphate:NADP+ oxidoreductase (EC 1.17.1.2), no gene assigned.
- Isopentenyldiphosphate + DMAPP → PPi + Geranyldiphosphate in the cytosol. Dimethylallyl-diphosphate:isopentenyl-diphosphate (EC 2.5.1.1), no gene assigned.
- Isopentenyldiphosphate + Geranyldiphosphate → PPi + Farnesyldiphosphate in the cytosol. Geranyl-diphosphate:isopentenyl-diphosphate geranyltrans-transferase (EC 2.5.1.10), no gene assigned.
- 3 Isopentenyldiphosphate + Farnesyldiphosphate → 3 PPi + all-trans-Hexaprenyl diphosphate in the cytosol. Hexaprenyl-pyrophosphate-synthase (EC 2.5.1.83), no gene assigned.
- NADP + 2-C-methyl-D-erythritol4-phosphate ⇌ H+ + NADPH + 1-deoxy-D-xylulose5-phosphate in the cytosol. 1-Deoxy-D-xylulose-5-phosphate isomeroreductase (EC 1.1.1.267), no gene assigned.
- H+ + NADH + 1-Hydroxy-2-methyl-2-butenyl 4-diphosphate → H2O + NAD + Isopentenyldiphosphate in the cytosol. 1-hydroxy-2-methyl-2-(E)-butenyl 4-diphosphate reductase (ipdp) (EC 1.17.1.2), no gene assigned.
- CTP + 2-C-methyl-D-erythritol4-phosphate ⇌ PPi + 4--cytidine5-diphospho-2-C-methyl-D-erythritol in the cytosol. CTP: 2-C-Methyl-D-erythritol 4-phosphate cytidylyltransferase (EC 2.7.7.60), no gene assigned.
- ATP + 4--cytidine5-diphospho-2-C-methyl-D-erythritol ⇌ ADP + 2-phospho-4--cytidine5-diphospho-2-C-methyl-D-erythritol in the cytosol. ATP: 4-(Cytidine 5'-diphospho)-2-C-methyl-D-erythritol (EC 2.7.1.148), no gene assigned.
- 2-phospho-4--cytidine5-diphospho-2-C-methyl-D-erythritol ⇌ 2-C-methyl-D-erythritol2-4-cyclodiphosphate + CMP in the cytosol. 2-Phospho-4-(cytidine 5'-diphospho)-2-C-methyl-D-erythritol (EC 4.6.1.12), no gene assigned.